One subsystem of metaCycRxns (SysBioChalmers/RAVEN), a genome-scale metabolic model of an organism or community that the file does not name: 4 reactions.

- Sucrose + H2O -> FRUCTOSE + D-Glucose. R06088 (EC 3.2.1.26, 3.2.1.48), no gene assigned.
- ATP + FRUCTOSE -> ADP + 6-O-phosphonato-beta-D-fructofuranose + H+. ATP:D-fructose 6-phosphotransferase (EC 2.7.1.4), no gene assigned.
- D-glucose-6-phosphate <-> 6-O-phosphonato-beta-D-fructofuranose. beta-D-Glucose 6-phosphate ketol-isomerase (EC 5.3.1.9), no gene assigned.
- ATP + D-Glucose -> ADP + D-glucose-6-phosphate + H+. ATP:D-glucose 6-phosphotransferase (EC 2.7.1.1, 2.7.1.2), no gene assigned.

Subsystem: sucrose degradation III (sucrose invertase)